A KEGG organism pathway
Organism: Providencia stuartii 2017-45-35 (Prokaryotes > Bacteria > Enterobacteria > Providencia)
The steps and any description are KEGG's general ones. This genome's genes are matched to them by orthology.

Reaction sequence 1 (genes listed for only part of it):
Step 1: Hydroxyproline <=> cis-4-Hydroxy-D-proline (R03296, EC 5.1.1.8). Catalysed by 4-hydroxyproline epimerase: OI982_03255.
Step 2: cis-4-Hydroxy-D-proline => 1-Pyrroline-4-hydroxy-2-carboxylate. cis-4-Hydroxy-D-proline + Acceptor <=> 1-Pyrroline-4-hydroxy-2-carboxylate + Reduced acceptor (R11428, EC 1.5.99.-). Catalysed by D-hydroxyproline dehydrogenase: OI982_03250.
Step 3: 1-Pyrroline-4-hydroxy-2-carboxylate => 2,5-Dioxopentanoate. Reaction R02280. No gene is listed for this step.
Step 4: 2,5-Dioxopentanoate => 2-Oxoglutarate. Reaction R00264. No gene is listed for this step.

Further reactions:
D-Ornithine <=> 5-Amino-2-oxopentanoic acid. D-Ornithine + 2-Oxo acid <=> 5-Amino-2-oxopentanoic acid + D-Amino acid (R02459, EC 2.6.1.21). Catalysed by D-alanine transaminase: OI982_00055.
D-Arginine <=> 5-Guanidino-2-oxopentanoate. D-Arginine + 2-Oxo acid <=> 5-Guanidino-2-oxopentanoate + D-Amino acid (R02924, EC 2.6.1.21). Catalysed by D-alanine transaminase: OI982_00055.
L-Arginine <=> D-Arginine (R00567, EC 5.1.1.10). Catalysed by amino-acid racemase: OI982_03590; amino-acid racemase: alr (OI982_01335).
L-Alanine <=> D-Alanine (R00401, EC 5.1.1.1). Catalysed by alanine racemase: alr (OI982_01535), alr (OI982_15190).
D-Alanine <=> Pyruvate. D-Alanine + 2-Oxoglutarate <=> Pyruvate + D-Glutamate (R01148, EC 2.6.1.21). Catalysed by D-alanine transaminase: OI982_00055.
D-Alanine => D-Alanyl-D-alanine. ATP + 2 D-Alanine <=> ADP + Orthophosphate + D-Alanyl-D-alanine (R01150, EC 6.3.2.4). Catalysed by D-alanine-D-alanine ligase: OI982_19590, ddlA (OI982_02535).
D-Alanine <=> Pyruvate. D-Amino acid + Pyruvate <=> 2-Oxo acid + D-Alanine (R01344, EC 2.6.1.21). Catalysed by D-alanine transaminase: OI982_00055.
L-Glutamine <=> D-Glutamine (R00579, EC 5.1.1.10). Catalysed by amino-acid racemase: OI982_03590; amino-acid racemase: alr.
D-Glutamine => D-Glutamate. D-Glutamine + H2O <=> D-Glutamate + Ammonia (R01579, EC 3.5.1.2). Catalysed by glutaminase: glsB (OI982_17735).
D-Glutamate => UDP-N-acetylmuramoyl-L-alanyl-D-glutamate. ATP + UDP-N-acetylmuramoyl-L-alanine + D-Glutamate <=> ADP + Orthophosphate + UDP-N-acetylmuramoyl-L-alanyl-D-glutamate (R02783, EC 6.3.2.9). Catalysed by UDP-N-acetylmuramoylalanine--D-glutamate ligase: murD (OI982_19570).
L-Glutamate <=> D-Glutamate (R00260, EC 5.1.1.3). Catalysed by glutamate racemase: murI (OI982_11930).
L-Serine <=> D-Serine (R00589, EC 5.1.1.10). Catalysed by amino-acid racemase: OI982_03590; amino-acid racemase: alr.
L-Ornithine <=> D-Ornithine (R00672, EC 5.1.1.10). Catalysed by amino-acid racemase: OI982_03590; amino-acid racemase: alr.
D-Phenylalanine => Phenylpyruvate. D-Phenylalanine + H2O + Quinone <=> Phenylpyruvate + Ammonia + Hydroquinone (R01374, EC 1.4.5.1). Catalysed by D-amino-acid dehydrogenase: OI982_18310, OI982_01530.
D-Phenylalanine <=> Phenylpyruvate. D-Phenylalanine + 2-Oxoglutarate <=> Phenylpyruvate + D-Glutamate (R01582, EC 2.6.1.21). Catalysed by D-alanine transaminase: OI982_00055.
L-Cysteine <=> D-Cysteine (R00903, EC 5.1.1.10). Catalysed by amino-acid racemase: OI982_03590; amino-acid racemase: alr.
D-Cysteine => Pyruvate. D-Cysteine + H2O <=> Hydrogen sulfide + Ammonia + Pyruvate (R01874, EC 4.4.1.15). Catalysed by D-cysteine desulfhydrase: OI982_02465.
LL-2,6-Diaminoheptanedioate <=> meso-2,6-Diaminoheptanedioate (R02735, EC 5.1.1.7). Catalysed by diaminopimelate epimerase: dapF (OI982_11400).
meso-2,6-Diaminoheptanedioate => L-Lysine. meso-2,6-Diaminoheptanedioate <=> L-Lysine + CO2 (R00451, EC 4.1.1.20). Catalysed by diaminopimelate decarboxylase: lysA (OI982_17820), OI982_12825.
L-Lysine <=> D-Lysine (R00460, EC 5.1.1.10). Catalysed by amino-acid racemase: OI982_03590; amino-acid racemase: alr.
D-Lysine => 6-Amino-2-oxohexanoate. D-Lysine + 2-Oxo acid <=> 6-Amino-2-oxohexanoate + D-Amino acid (R02851, EC 2.6.1.21). Catalysed by D-alanine transaminase: OI982_00055.

Name of this pathway: D-Amino acid metabolism - Providencia stuartii 2017-45-35
KEGG pathway ptha00470
Class: Metabolism > Metabolism of other amino acids
